De Novo Triacylglycerol Biosynthesis TG(24:1(15Z)/20:5(5Z,8Z,11Z,14Z,17Z)/20:2(11Z,14Z)) (SMP0037131, PW038034)

Organism: Homo sapiens
Category: Metabolic

Summary:
A triglyceride (TG, triacylglycerol, TAG, or triacylglyceride) is an ester derived from glycerol and three fatty acids. Triglycerides are the main constituents of body fat in humans and other animals, as well as vegetable fat. They are also present in the blood to enable the bidirectional transference of adipose fat and blood glucose from the liver, and are a major component of human skin oils. (Wikipedia) De novo biosynthesis of triglycerides is also known as the phosphatidic acid pathway, and it is mainly associated with the liver and adipose tissue. All membrane-localized enzymes are coloured dark green in the image. First, dihydroxyacetone phosphate (or glycerone phosphate) from glycolysis is used by the cytosolic enzyme glycerol-3-phosphate dehydrogenase [NAD(+)] to synthesize sn-glycerol 3-phosphate. Second, the mitochondrial outer membrane enzyme glycerol-3-phosphate acyltransferase esterifies an acyl-group to the sn-1 position of sn-glycerol 3-phosphate to form 1-acyl-sn-glycerol 3-phosphate (lysophosphatidic acid or LPA). The next three steps are localized to the endoplasmic reticulum membrane. The enzyme 1-acyl-sn-glycerol-3-phosphate acyltransferase converts LPA into phosphatidic acid (1,2-diacyl-sn-glycerol 3-phosphate) by esterifying an acyl-group to the sn-2 position of the glycerol backbone. Next, magnesium-dependent phosphatidate phosphatase catalyzes the conversion of phosphatidic acid into diacylglycerol. Last, the enzyme diacylglycerol O-acyltransferase synthesizes triacylglycerol from diacylglycerol and a fatty acyl-CoA.

Proteins:
Glycerol-3-phosphate acyltransferase 1, mitochondrial (GPAM, Q9HCL2); Glycerol-3-phosphate dehydrogenase [NAD(+)], cytoplasmic (GPD1, P21695); 1-acyl-sn-glycerol-3-phosphate acyltransferase alpha (AGPAT1, Q99943); Diacylglycerol O-acyltransferase 1 (DGAT1, O75907); Phosphatidate phosphatase LPIN1 (LPIN1, Q14693)

Metabolites:
Coenzyme A; DG(24:1(15Z)/20:5(5Z,8Z,11Z,14Z,17Z)/0:0); Dihydroxyacetone phosphate; Eicosadienoyl-CoA; Eicosapentaenoyl-CoA; Glycerol 3-phosphate; Hydrogen Ion; LPA(24:1(15Z)/0:0); NAD; NADH; Nervonoyl-CoA; PA(24:1(15Z)/20:5(5Z,8Z,11Z,14Z,17Z)); Phosphate; TG(24:1(15Z)/20:5(5Z,8Z,11Z,14Z,17Z)/20:2(11Z,14Z)); Water

Steps:
1. NADH + Dihydroxyacetone phosphate + Hydrogen Ion => NAD + Glycerol 3-phosphate; catalyst: Glycerol-3-phosphate dehydrogenase [NAD(+)], cytoplasmic (GPD1)
2. Nervonoyl-CoA + Glycerol 3-phosphate => Coenzyme A + LPA(24:1(15Z)/0:0); catalyst: Glycerol-3-phosphate acyltransferase 1, mitochondrial (GPAM)
3. Eicosapentaenoyl-CoA + LPA(24:1(15Z)/0:0) => Coenzyme A + PA(24:1(15Z)/20:5(5Z,8Z,11Z,14Z,17Z)); catalyst: 1-acyl-sn-glycerol-3-phosphate acyltransferase alpha (AGPAT1)
4. Water + PA(24:1(15Z)/20:5(5Z,8Z,11Z,14Z,17Z)) => DG(24:1(15Z)/20:5(5Z,8Z,11Z,14Z,17Z)/0:0) + Phosphate; catalyst: Phosphatidate phosphatase LPIN1 (LPIN1)
5. DG(24:1(15Z)/20:5(5Z,8Z,11Z,14Z,17Z)/0:0) + Eicosadienoyl-CoA => Coenzyme A + TG(24:1(15Z)/20:5(5Z,8Z,11Z,14Z,17Z)/20:2(11Z,14Z)); catalyst: Diacylglycerol O-acyltransferase 1 (DGAT1)

Linked pathways:
Glycolysis via Dihydroxyacetone phosphate

References:
PMID 18238778, PMID 21873652, PMID 16214399, PMID 8944226, PMID 24549054, PMID 7772607, PMID 14702039, PMID 17974005